Path2Models BMID000000141630: Limonene and pinene degradation
Organism: Salmonella enterica subsp. enterica serovar Typhi str. P-stx-12
2 reactions and 2 genes.
The model assigns no subsystems; reactions are grouped by the KEGG pathway of their KEGG reaction, so a group may be only a fragment of its pathway. Arrows are two-way because the pipeline did not curate directions.

1. trans-2-Methyl-5-isopropylhexa-2,5-dienoyl-CoA hydro-lyase, EC 4.2.1.17
   3-Hydroxy-2,6-dimethyl-5-methylene-heptanoyl-CoA <=> trans-2-Methyl-5-isopropylhexa-2,5-dienoyl-CoA + H2O  (intracellular)
   Genes: STBHUCCB_35030 or STBHUCCB_5130

2. cis-2-Methyl-5-isopropylhexa-2,5-dienoyl-CoA hydro-lyase, EC 4.2.1.17
   3-Hydroxy-2,6-dimethyl-5-methylene-heptanoyl-CoA <=> cis-2-Methyl-5-isopropylhexa-2,5-dienoyl-CoA + H2O  (intracellular)
   Genes: STBHUCCB_35030 or STBHUCCB_5130